Pathway: 2-Oxocarboxylic acid metabolism - Weeksella virosa
KEGG pathway wvi01210
Organism: Weeksella virosa (Prokaryotes > Bacteria > Bacteroidota > Weeksella)
Derived from the reference map by orthology, which does not show that the pathway is active here.
Class: Pathway map

Valine/isoleucine biosynthesis, pyruvate => valine / 2-oxobutanoate => isoleucine (module M00019, complete in this genome)
Step 1: Pyruvate => (S)-2-Acetolactate. (S)-2-Acetolactate + CO2 <=> 2 Pyruvate (R00226, EC 2.2.1.6). Catalysed by acetolactate synthase I/II/III large subunit: Weevi_0072; acetolactate synthase I/III small subunit: Weevi_0073.
Step 2: (S)-2-Acetolactate <=> 3-Hydroxy-3-methyl-2-oxobutanoic acid (R05071, EC 1.1.1.86). Catalysed by ketol-acid reductoisomerase: Weevi_0074.
Step 3: 3-Hydroxy-3-methyl-2-oxobutanoic acid => (R)-2,3-Dihydroxy-3-methylbutanoate. (R)-2,3-Dihydroxy-3-methylbutanoate + NADP+ <=> 3-Hydroxy-3-methyl-2-oxobutanoic acid + NADPH + H+ (R04440, EC 1.1.1.86). Catalysed by ketol-acid reductoisomerase: Weevi_0074.
  Alternative to steps 2-3: (S)-2-Acetolactate => (R)-2,3-Dihydroxy-3-methylbutanoate. (R)-2,3-Dihydroxy-3-methylbutanoate + NADP+ <=> (S)-2-Acetolactate + NADPH + H+ (R04439, EC 1.1.1.86). Catalysed by ketol-acid reductoisomerase: Weevi_0074.
Step 4: (R)-2,3-Dihydroxy-3-methylbutanoate => 3-Methyl-2-oxobutanoic acid. (R)-2,3-Dihydroxy-3-methylbutanoate <=> 3-Methyl-2-oxobutanoic acid + H2O (R04441, EC 4.2.1.9). Catalysed by dihydroxy-acid dehydratase: Weevi_0071.
Step 5: 3-Methyl-2-oxobutanoic acid <=> L-Valine. L-Valine + 2-Oxoglutarate <=> 3-Methyl-2-oxobutanoic acid + L-Glutamate (R01214, EC 2.6.1.42). Catalysed by branched-chain amino acid aminotransferase: Weevi_0070, Weevi_1505, Weevi_1645.
Step 6: New starting compound: 2-Oxobutanoate => (S)-2-Aceto-2-hydroxybutanoate. Pyruvate + 2-Oxobutanoate <=> (S)-2-Aceto-2-hydroxybutanoate + CO2 (R08648, EC 2.2.1.6). Catalysed by acetolactate synthase I/II/III large subunit: Weevi_0072; acetolactate synthase I/III small subunit: Weevi_0073.
Step 7: (S)-2-Aceto-2-hydroxybutanoate <=> (R)-3-Hydroxy-3-methyl-2-oxopentanoate (R05069, EC 1.1.1.86). Catalysed by ketol-acid reductoisomerase: Weevi_0074.
Step 8: (R)-3-Hydroxy-3-methyl-2-oxopentanoate => (R)-2,3-Dihydroxy-3-methylpentanoate. (R)-2,3-Dihydroxy-3-methylpentanoate + NADP+ <=> (R)-3-Hydroxy-3-methyl-2-oxopentanoate + NADPH + H+ (R05068, EC 1.1.1.86). Catalysed by ketol-acid reductoisomerase: Weevi_0074.
Step 9: (R)-2,3-Dihydroxy-3-methylpentanoate => (S)-3-Methyl-2-oxopentanoic acid. (R)-2,3-Dihydroxy-3-methylpentanoate <=> (S)-3-Methyl-2-oxopentanoic acid + H2O (R05070, EC 4.2.1.9). Catalysed by dihydroxy-acid dehydratase: Weevi_0071.
Step 10: (S)-3-Methyl-2-oxopentanoic acid <=> L-Isoleucine. L-Isoleucine + 2-Oxoglutarate <=> (S)-3-Methyl-2-oxopentanoic acid + L-Glutamate (R02199, EC 2.6.1.42). Catalysed by branched-chain amino acid aminotransferase: Weevi_0070, Weevi_1505, Weevi_1645.

Citrate cycle, first carbon oxidation, oxaloacetate => 2-oxoglutarate (module M00010, complete in this genome)
Step 1: Oxaloacetate + Acetyl-CoA => Citrate. Citrate + CoA <=> Acetyl-CoA + H2O + Oxaloacetate (R00351, EC 2.3.3.1). Catalysed by citrate synthase: Weevi_1514.
Step 2: Citrate => Isocitrate. Citrate <=> cis-Aconitate + H2O (R01325, EC 4.2.1.3). Catalysed by aconitate hydratase: Weevi_0380, Weevi_1255. Then: Isocitrate <=> cis-Aconitate + H2O (R01900, EC 4.2.1.3). Catalysed by aconitate hydratase: Weevi_0380, Weevi_1255. Alternatively: Citrate <=> Isocitrate (R01324, EC 4.2.1.3). Catalysed by aconitate hydratase: Weevi_0380, Weevi_1255.
Step 3: Isocitrate => 2-Oxoglutarate. Isocitrate + NADP+ <=> Oxalosuccinate + NADPH + H+ (R01899, EC 1.1.1.42). Catalysed by isocitrate dehydrogenase: Weevi_1186. Then: Oxalosuccinate <=> 2-Oxoglutarate + CO2 (R00268, EC 1.1.1.42). Catalysed by isocitrate dehydrogenase: Weevi_1186. Alternatively: Isocitrate + NADP+ <=> 2-Oxoglutarate + CO2 + NADPH + H+ (R00267, EC 1.1.1.42). Catalysed by isocitrate dehydrogenase: Weevi_1186.

Ornithine biosynthesis, glutamate => ornithine (module M00028, partly present)
Step 1: L-Glutamate => N-Acetyl-L-glutamate. Reaction R00259. No gene is listed for this step.
Step 2: N-Acetyl-L-glutamate => N-Acetyl-L-glutamate 5-phosphate. ATP + N-Acetyl-L-glutamate <=> ADP + N-Acetyl-L-glutamate 5-phosphate (R02649, EC 2.7.2.8). Catalysed by acetylglutamate kinase: Weevi_0306.
Step 3: N-Acetyl-L-glutamate 5-phosphate => N-Acetyl-L-glutamate 5-semialdehyde. N-Acetyl-L-glutamate 5-semialdehyde + Orthophosphate + NADP+ <=> N-Acetyl-L-glutamate 5-phosphate + NADPH + H+ (R03443, EC 1.2.1.38). Catalysed by N-acetyl-gamma-glutamyl-phosphate reductase: Weevi_0302.
Step 4: N-Acetyl-L-glutamate 5-semialdehyde => N-Acetylornithine. N-Acetylornithine + 2-Oxoglutarate <=> N-Acetyl-L-glutamate 5-semialdehyde + L-Glutamate (R02283, EC 2.6.1.11). Catalysed by acetylornithine/N-succinyldiaminopimelate aminotransferase: Weevi_0301, Weevi_2085.
Step 5: N-Acetylornithine => L-Ornithine. N-Acetylornithine + H2O <=> Acetate + L-Ornithine (R00669, EC 3.5.1.16). Catalysed by acetylornithine deacetylase: Weevi_0307.

Further reactions
  L-Aspartate => 4-Phospho-L-aspartate. ATP + L-Aspartate <=> ADP + 4-Phospho-L-aspartate (R00480, EC 2.7.2.4). Catalysed by aspartate kinase: Weevi_1140.
  4-Phospho-L-aspartate => L-Aspartate 4-semialdehyde. L-Aspartate 4-semialdehyde + Orthophosphate + NADP+ <=> 4-Phospho-L-aspartate + NADPH + H+ (R02291, EC 1.2.1.11). Catalysed by aspartate-semialdehyde dehydrogenase: Weevi_1032.
  Links 2-Oxoglutarate + L-Phenylalanine and L-Glutamate + Phenylpyruvate. L-Phenylalanine + 2-Oxoglutarate <=> Phenylpyruvate + L-Glutamate (R00694, EC 2.6.1.1). Catalysed by aspartate aminotransferase: Weevi_1216, Weevi_1692.
  Links 2-Oxoglutarate + L-Tyrosine and L-Glutamate + 3-(4-Hydroxyphenyl)pyruvate. L-Tyrosine + 2-Oxoglutarate <=> 3-(4-Hydroxyphenyl)pyruvate + L-Glutamate (R00734, EC 2.6.1.1). Catalysed by aspartate aminotransferase: Weevi_1216, Weevi_1692.
  2-Oxoglutarate => Succinyl-CoA. 2-Oxoglutarate + CoA + NAD+ <=> Succinyl-CoA + CO2 + NADH + H+ (R08549, EC 1.2.1.105). Catalysed by 2-oxoglutarate dehydrogenase E1 component: Weevi_0481; dihydrolipoyl dehydrogenase: Weevi_1637, Weevi_1659; 2-oxoglutarate dehydrogenase E2 component (dihydrolipoamide succinyltransferase): Weevi_0480, Weevi_0717.
  2-Oxoadipate => Glutaryl-CoA. 2-Oxoadipate + CoA + NAD+ <=> Glutaryl-CoA + CO2 + NADH + H+ (R01933, EC 1.2.1.-). Catalysed by dihydrolipoyl dehydrogenase: Weevi_1637, Weevi_1659; 2-oxoglutarate dehydrogenase E2 component (dihydrolipoamide succinyltransferase): Weevi_0480, Weevi_0717.
  Pyruvate => Acetyl-CoA. Pyruvate + CoA + NAD+ <=> Acetyl-CoA + CO2 + NADH + H+ (R00209, EC 1.2.1.104). Catalysed by pyruvate dehydrogenase E1 component subunit alpha: Weevi_1492; pyruvate dehydrogenase E1 component subunit beta: Weevi_0968; dihydrolipoyl dehydrogenase: Weevi_1637, Weevi_1659; pyruvate dehydrogenase E2 component (dihydrolipoyllysine-residue acetyltransferase): Weevi_1493.
  3-Methyl-2-oxobutanoic acid => 2-Methylpropanoyl-CoA. 3-Methyl-2-oxobutanoic acid + CoA + NAD+ <=> 2-Methylpropanoyl-CoA + CO2 + NADH + H+ (R01210, EC 1.2.1.25). Catalysed by dihydrolipoyl dehydrogenase: Weevi_1637, Weevi_1659.
  2-Oxobutanoate <=> (S)-2-Aminobutanoate. (S)-2-Aminobutanoate + 2-Oxoglutarate <=> 2-Oxobutanoate + L-Glutamate (R10991, EC 2.6.1.42). Catalysed by branched-chain amino acid aminotransferase: Weevi_0070, Weevi_1505, Weevi_1645.
  (S)-3-Methyl-2-oxopentanoic acid => (S)-2-Methylbutanoyl-CoA. (S)-3-Methyl-2-oxopentanoic acid + CoA + NAD+ <=> (S)-2-Methylbutanoyl-CoA + CO2 + NADH + H+ (R03171, EC 1.2.1.25). Catalysed by dihydrolipoyl dehydrogenase: Weevi_1637, Weevi_1659.
  Oxaloacetate <=> L-Aspartate. L-Aspartate + 2-Oxoglutarate <=> Oxaloacetate + L-Glutamate (R00355, EC 2.6.1.1). Catalysed by aspartate aminotransferase: Weevi_1216, Weevi_1692.
  4-Methyl-2-oxopentanoate <=> L-Leucine. L-Leucine + 2-Oxoglutarate <=> 4-Methyl-2-oxopentanoate + L-Glutamate (R01090, EC 2.6.1.42). Catalysed by branched-chain amino acid aminotransferase: Weevi_0070, Weevi_1505, Weevi_1645.
  4-Methyl-2-oxopentanoate => 3-Methylbutanoyl-CoA. 4-Methyl-2-oxopentanoate + CoA + NAD+ <=> 3-Methylbutanoyl-CoA + CO2 + NADH + H+ (R01651, EC 1.2.1.25). Catalysed by dihydrolipoyl dehydrogenase: Weevi_1637, Weevi_1659.
  Links 2-Oxo-5-methylthiopentanoic acid and Homomethionine. 2-Oxo-5-methylthiopentanoic acid + L-Amino acid <=> Homomethionine + 2-Oxo acid (R08622, EC 2.6.1.-). Catalysed by branched-chain amino acid aminotransferase: Weevi_0070, Weevi_1505, Weevi_1645.
  Links 2-Oxo-6-methylthiohexanoic acid and Dihomomethionine. 2-Oxo-6-methylthiohexanoic acid + L-Amino acid <=> Dihomomethionine + 2-Oxo acid (R08626, EC 2.6.1.-). Catalysed by branched-chain amino acid aminotransferase: Weevi_0070, Weevi_1505, Weevi_1645.

Modules complete in this genome
  Valine/isoleucine biosynthesis, pyruvate => valine / 2-oxobutanoate => isoleucine (M00019)
  Citrate cycle, first carbon oxidation, oxaloacetate => 2-oxoglutarate (M00010)
  Citrate cycle, second carbon oxidation, 2-oxoglutarate => oxaloacetate (M00011)
  Pyruvate oxidation, pyruvate => acetyl-CoA (M00307)
